# Phosphatidylethanolamine Biosynthesis PE(22:5(7Z,10Z,13Z,16Z,19Z)/22:1(13Z)) (SMP0150856, PW152525)

Organism: Bos taurus
Category: Metabolite Pathway / Metabolic
Propagated by homology from SMP0015801

## Summary
Phosphatidylethanolamines (PE) are a class of phospholipids that incorporate a phosphoric acid headgroup into a diacylglycerol backbone. They are the second most abundant phospholipid in eukaryotic cell membranes, and contrary to phosphatidylcholine, it is concentrated with phosphatidylserine in the cell membrane's inner leaflet. In Homo sapiens, there exist two phosphatidylethanolamine biosynthesis pathways. In the visualization, all enzymes that are dark green in colour are membrane-localized. The first pathway synthesizes phosphatidylethanolamine from ethanolamine via the Kennedy pathway. First, the cytosol-localized enzyme choline/ethanolamine kinase catalyzes the conversion of choline into phosphocholine. Second, choline-phosphate cytidylyltransferase, localized to the endoplasmic reticulum membrane, catalyzes the conversion of phosphocholine to CDP-choline. Last, choline/ethanolaminephosphotransferase catalyzes phosphatidylcholine biosynthesis from CDP-choline. It requires either magnesium or manganese ions as cofactors. Phosphatidylethanolamine is also synthesized from phosphatidylserine at the mitochondrial inner membrane by phosphatidylserine decarboxylase. Phosphatidylserine, itself, is synthesized using a base-exchange reaction with phosphatidylcholine. This reaction is catalyzed by phosphatidylserine synthase which is located in the endoplasmic reticulum membrane.

## Reactions among these elements
1. Ethanolamine + Adenosine triphosphate => O-Phosphoethanolamine + Adenosine diphosphate + Hydrogen Ion; enzyme: Choline/ethanolamine kinase
2. Cytidine triphosphate + O-Phosphoethanolamine => Pyrophosphate + CDP-ethanolamine; enzyme: Ethanolamine-phosphate cytidylyltransferase (PCYT2)
3. CDP-ethanolamine + DG(22:5(7Z,10Z,13Z,16Z,19Z)/22:1(13Z)/0:0) => Cytidine monophosphate + PE(22:5(7Z,10Z,13Z,16Z,19Z)/22:1(13Z)); enzyme: Choline/ethanolaminephosphotransferase
4. PC(22:5(7Z,10Z,13Z,16Z,19Z)/22:1(13Z)) + L-Serine => Choline + PS(22:5(7Z,10Z,13Z,16Z,19Z)/22:1(13Z)); enzyme: Phosphatidylserine synthase
5. PS(22:5(7Z,10Z,13Z,16Z,19Z)/22:1(13Z)) => PE(22:5(7Z,10Z,13Z,16Z,19Z)/22:1(13Z)) + Carbon dioxide; enzyme: Phosphatidylserine decarboxylase

## Proteins
Ethanolamine-phosphate cytidylyltransferase (PCYT2, Q5EA75)

## Metabolites
Adenosine diphosphate; Adenosine triphosphate; Carbon dioxide; CDP-ethanolamine; Choline; Cytidine monophosphate; Cytidine triphosphate; DG(22:5(7Z,10Z,13Z,16Z,19Z)/22:1(13Z)/0:0); Ethanolamine; Hydrogen Ion; L-Serine; O-Phosphoethanolamine; PC(22:5(7Z,10Z,13Z,16Z,19Z)/22:1(13Z)); PE(22:5(7Z,10Z,13Z,16Z,19Z)/22:1(13Z)); Phosphatidylcholine; PS(22:5(7Z,10Z,13Z,16Z,19Z)/22:1(13Z)); Pyrophosphate

## References
PMID 19393038, PMID 16305752, PMID 6859873